A KEGG organism pathway
Organism: Mycobacterium intracellulare ATCC 13950 (Prokaryotes > Bacteria > Actinomycetota > Mycobacterium)
Projected from a reference pathway through KEGG orthologs, so not all of it need apply to this organism.

## Reactions
* L-Selenocysteine => L-Alanine + Hydrogen selenide. L-Selenocysteine + Reduced acceptor <=> Hydrogen selenide + L-Alanine + Acceptor (R03599, EC 4.4.1.16). Catalysed by cysteine desulfurase / selenocysteine lyase: OCU_31590.
* Selenate => Adenylyl selenate. ATP + Selenate <=> Diphosphate + Adenylyl selenate (R04929, EC 2.7.7.4). Catalysed by bifunctional enzyme CysN/CysC: OCU_15800; sulfate adenylyltransferase subunit 2: OCU_15790; sulfate adenylyltransferase: OCU_12290.
* Se-Methyl-L-selenocysteine => Methaneselenol. Se-Methyl-L-selenocysteine + H2O <=> Pyruvate + Ammonia + Methaneselenol (R09366, EC 4.4.1.1). Catalysed by cystathionine gamma-lyase: OCU_36940.
* L-Selenocysteine => L-Selenocystathionine. O-Phosphorylhomoserine + L-Selenocysteine <=> L-Selenocystathionine + Orthophosphate (R04944, EC 2.5.1.48). Catalysed by cystathionine gamma-synthase: OCU_11070.
* L-Selenocystathionine => Selenohomocysteine. L-Selenocystathionine + H2O <=> Selenohomocysteine + Ammonia + Pyruvate (R04941, EC 4.4.1.13). Catalysed by cysteine-S-conjugate beta-lyase: OCU_21190.
* Selenohomocysteine => L-Selenomethionine. Selenohomocysteine + 5-Methyltetrahydropteroyltri-L-glutamate <=> L-Selenomethionine + Tetrahydropteroyltri-L-glutamate (R09365, EC 2.1.1.13, 2.1.1.14). Catalysed by 5-methyltetrahydrofolate--homocysteine methyltransferase: OCU_23690; 5-methyltetrahydropteroyltriglutamate--homocysteine methyltransferase: OCU_11640.
* L-Selenomethionine => Methaneselenol. L-Selenomethionine + H2O <=> Methaneselenol + Ammonia + 2-Oxobutanoate (R04770, EC 4.4.1.1). Catalysed by cystathionine gamma-lyase: OCU_36940.
* L-Selenomethionine => Selenomethionyl-tRNA(Met). ATP + L-Selenomethionine + tRNA(Met) <=> AMP + Diphosphate + Selenomethionyl-tRNA(Met) (R04773, EC 6.1.1.10). Catalysed by methionyl-tRNA synthetase: OCU_10300.
* L-Selenocysteine => L-Selenocystathionine. O-Succinyl-L-homoserine + L-Selenocysteine <=> L-Selenocystathionine + Succinate (R04946, EC 2.5.1.48). Catalysed by cystathionine gamma-synthase: OCU_11070.
* Selenite => Hydrogen selenide. Hydrogen selenide + 3 NADP+ + 3 H2O <=> Selenite + 3 NADPH + 5 H+ (R03596, EC 1.8.1.9). Catalysed by thioredoxin reductase (NADPH): OCU_21510, OCU_42700, OCU_51350, OCU_31490.
* Methylselenic acid => Methaneselenol. 2 NADPH + 2 H+ + Methylselenic acid <=> 2 NADP+ + 2 H2O + Methaneselenol (R09372, EC 1.8.1.9). Catalysed by thioredoxin reductase (NADPH): OCU_21510, OCU_42700, OCU_51350, OCU_31490.

Name of this pathway: Selenocompound metabolism - Mycobacterium intracellulare ATCC 13950
KEGG pathway mia00450
Class: Metabolism > Metabolism of other amino acids
